One subsystem of KBase model GCF_000022005.1, a genome-scale metabolic model of Caulobacter vibrioides NA1000: 18 reactions and 10 genes.
The model file names no subsystems; reactions are grouped by the subsystem or pathway that their identifiers have in BiGG, VMH, KEGG or MetaCyc, so a group may be only a fragment of its pathway.

1. phosphoenolpyruvate:D-arabinose-5-phosphate C-(1-carboxyvinyl)transferase (phosphate-hydrolysing, 2-carboxy-2-oxoethyl-forming), EC 2.5.1.55, 4.1.2.16
   H2O + Phosphoenolpyruvate + D-Arabinose5-phosphate => Phosphate + 3-Deoxy-D-manno-octulosonate8-phosphate  (cytosol)
   Genes: CCNA_01496

2. 3-Deoxy-D-manno-octulosonate-8-phosphate 8-phosphohydrolase, EC 3.1.3.45
   H2O + 3-Deoxy-D-manno-octulosonate8-phosphate => Phosphate + KDO  (cytosol)

3. CTP:3-deoxy-D-manno-octulosonate cytidylyltransferase, EC 2.7.7.38
   CTP + KDO => PPi + H+ + CMP-KDO  (cytosol)
   Genes: CCNA_03029

4. CMP-3-deoxy-D-manno-oct-2-ulosonate:(KDO)-lipid IVA 3-deoxy-D-manno-oct-2-ulosonate transferase, EC 2.4.99.13
   CMP-KDO + KDO-lipid IV(A) => CMP + H+ + kdo2-lipid iva  (cytosol)

5. Endotoxin Synthesis (lauroyl transferase), EC 2.3.1.-, 2.3.1.241
   kdo2-lipid iva + Dodecanoyl-ACP => Lauroyl-KDO2-lipid IV(A) + ACP  (cytosol)
   Genes: CCNA_02333

6. Endotoxin Synthesis (myristoyl transferase), EC 2.3.1.-
   Lauroyl-KDO2-lipid IV(A) + Myristoyl-ACP => kdo2-lipid a + ACP  (cytosol)

7. CMP-3-deoxy-D-manno-oct-2-ulosonate:lipid IVA 3-deoxy-D-manno-oct-2-ulosonate transferase, EC 2.4.99.12
   CMP-KDO + Lipid IV(A) => CMP + H+ + KDO-lipid IV(A)  (cytosol)

8. (R)-3-Hydroxytetradecanoly-[acyl-carrier-protein]:UDP-N-acetyl-glucosamine 3-O-(3-hydroxytetradecanoyl)transferase, EC 2.3.1.129
   UDP-N-acetylglucosamine + H+ + HMA => UDP-3-O-(beta-hydroxymyristoyl)-N-acetylglucosamine + ACP  (cytosol)
   Genes: lpxA [CCNA_01988]

9. UDP-3-O-[(3R)-3-hydroxymyristoyl]-N-acetylglucosamine amidohydrolase, EC 3.5.1.108
   H2O + UDP-3-O-(beta-hydroxymyristoyl)-N-acetylglucosamine <=> Acetate + UDP-3-O-(beta-hydroxymyristoyl)-D-glucosamine  (cytosol)
   Genes: lpxC [CCNA_02064]

10. (3R)-3-hydroxymyristoyl-[acyl-carrier protein]:UDP-3-O-[(3R)-3-hydroxymyristoyl]-alpha-D-glucosamine N-acetyltransferase, EC 2.3.1.191
   UDP-3-O-(beta-hydroxymyristoyl)-D-glucosamine + HMA => UDP-2,3-bis(3-hydroxytetradecanoyl)glucosamine + ACP  (cytosol)
   Genes: lpxD [CCNA_01990]

11. UDP-2,3-bis(3-hydroxytetradecanoyl)glucosamine:2,3-bis-(3-hydroxytetradecanoyl)-alpha-D-glucosaminyl-1-phosphate 2,3-bis(3-hydroxytetradecanoyl)-glucosaminyltransferase, EC 2.4.1.182
   UDP-2,3-bis(3-hydroxytetradecanoyl)glucosamine + Lipid X <=> UDP + Lipid A disaccharide  (cytosol)
   Genes: lpxB [CCNA_01986]

12. ATP:2,3,2',3'-tetrakis(3-hydroxytetradecanoyl)-D-glucosaminyl-beta-D-1,6-glucosaminyl-alpha-phosphate 4-O'-phosphotransferase, EC 2.7.1.130
   ATP + Lipid A disaccharide <=> ADP + H+ + Lipid IV(A)  (cytosol)
   Genes: lpxK [CCNA_00303]

13. UDP-2,3-bis[(3R)-3-hydroxymyristoyl]-alpha-D-glucosamine 2,3-bis[(3R)-3-hydroxymyristoyl]-beta-D-glucosaminyl 1-phosphate phosphohydrolase, EC 3.6.1.54
   H2O + UDP-2,3-bis(3-hydroxytetradecanoyl)glucosamine => 2 H+ + UMP + Lipid X  (cytosol)

14. D-glycero-beta-D-manno-heptose-7-phosphate aldose-ketose-isomerase, EC 5.3.1.28
   Sedoheptulose7-phosphate => D-Glycero-D-manno-heptose7-phosphate  (cytosol)

15. ATP:D-glycero-beta-D-manno-heptose 7-phosphate 1-phosphotransferase, EC 2.7.1.167
   ATP + D-Glycero-D-manno-heptose7-phosphate => ADP + H+ + D-Glycero-D-manno-heptose1-7-bisphosphate  (cytosol)

16. D-glycero-beta-D-manno-heptose 1,7-bisphosphate 7-phosphohydrolase, EC 3.1.3.82
   H2O + D-Glycero-D-manno-heptose1-7-bisphosphate => Phosphate + D-Glycero-D-manno-heptose1-phosphate  (cytosol)
   Genes: CCNA_03731

17. ATP:D-glycero-beta-D-manno-heptose 1-phosphate adenylyltransferase, EC 2.7.7.70
   ATP + D-Glycero-D-manno-heptose1-phosphate => PPi + ADP-D-glycero-D-manno-heptose  (cytosol)

18. ADP-D-glycero-D-manno-heptose 6-epimerase, EC 5.1.3.20
   ADP-D-glycero-D-manno-heptose <=> ADP-L-glycero-D-manno-heptose  (cytosol)
   Genes: CCNA_01497

Genes: lpxK, CCNA_01496, CCNA_03731, lpxB, lpxD, lpxC, CCNA_03029, CCNA_02333, lpxA, CCNA_01497

Subsystem: Lipopolysaccharide biosynthesis